Pathway: Tryptophan metabolism - Rhodococcus sp. M8-50
KEGG pathway rhos00380
Organism: Rhodococcus sp. M8-50 (Prokaryotes > Bacteria > Actinomycetota > Rhodococcus)
Genes are placed on KEGG's reference pathway by orthology. The organism may not use every step.
Only part of this genome's gene assignments is listed here.
Class: Metabolism > Amino acid metabolism

[Reactions]
* 3-Hydroxyanthranilate => Cinnavalininate. 2 3-Hydroxyanthranilate + 4 Oxygen <=> Cinnavalininate + 2 Superoxide + 2 Hydrogen peroxide + 2 H+ (R02670, EC 1.11.1.21, 1.11.1.6). Catalysed by catalase: QWW67_17020; catalase-peroxidase: katG (QWW67_17255).
* Indole-3-acetaldehyde => Indole-3-acetate. Indole-3-acetaldehyde + NAD+ + H2O <=> Indole-3-acetate + NADH + H+ (R02678, EC 1.2.1.3). Catalysed by aldehyde dehydrogenase (NAD+): QWW67_15050.
* (Indol-3-yl)acetamide => Indole-3-acetate. (Indol-3-yl)acetamide + H2O <=> Indole-3-acetate + Ammonia (R03096, EC 3.5.1.4). Catalysed by amidase: QWW67_28295.
* 3-Indoleacetonitrile => (Indol-3-yl)acetamide. (Indol-3-yl)acetamide <=> 3-Indoleacetonitrile + H2O (R04020, EC 4.2.1.84). Catalysed by nitrile hydratase subunit alpha: nthA (QWW67_21815); nitrile hydratase subunit beta: nthB (QWW67_21820).
* 2-Oxoadipate => Glutaryl-CoA. 2-Oxoadipate + CoA + NAD+ <=> Glutaryl-CoA + CO2 + NADH + H+ (R01933, EC 1.2.1.-). Catalysed by dihydrolipoyl dehydrogenase: lpdA (QWW67_09635), lpdA (QWW67_12280).
* Crotonoyl-CoA => (S)-3-Hydroxybutanoyl-CoA. (S)-3-Hydroxybutanoyl-CoA <=> Crotonoyl-CoA + H2O (R03026, EC 4.2.1.17). Catalysed by enoyl-CoA hydratase: QWW67_06280; 3-hydroxyacyl-CoA dehydrogenase / enoyl-CoA hydratase / 3-hydroxybutyryl-CoA epimerase: QWW67_19590.
* (S)-3-Hydroxybutanoyl-CoA => Acetoacetyl-CoA. (S)-3-Hydroxybutanoyl-CoA + NAD+ <=> Acetoacetyl-CoA + NADH + H+ (R01975, EC 1.1.1.35). Catalysed by 3-hydroxyacyl-CoA dehydrogenase / enoyl-CoA hydratase / 3-hydroxybutyryl-CoA epimerase: QWW67_19590.
* Acetoacetyl-CoA => Acetyl-CoA. 2 Acetyl-CoA <=> CoA + Acetoacetyl-CoA (R00238, EC 2.3.1.9). Catalysed by acetyl-CoA C-acetyltransferase: QWW67_19585, QWW67_19855, QWW67_21840, QWW67_23005.
* 5-Hydroxyindoleacetaldehyde => 5-Hydroxyindoleacetate. 5-Hydroxyindoleacetaldehyde + NAD+ + H2O <=> 5-Hydroxyindoleacetate + H+ + NADH (R04903, EC 1.2.1.3). Catalysed by aldehyde dehydrogenase (NAD+): QWW67_15050.
